Nitrogen metabolism in Escherichia coli
Subsystem of Escherichia_coli_MODEL (pavan-kumar-s/community_modelling), a genome-scale metabolic model of Escherichia coli. It holds 10 reactions and 8 genes.
The model file names no subsystems; reactions are grouped by the subsystem or pathway that their identifiers have in BiGG, VMH, KEGG or MetaCyc, so a group may be only a fragment of its pathway.

- NADH + H+ + 2 NO → H2O + NAD + Nitrous oxide in the cytosol. nitrous-oxide:NAD+ oxidoreductase (EC 1.7.1.14), encoded by Escherichia_coli.CDS.1265.
- H+ + H2CO3 ⇌ H2O + CO2 in the cytosol. carbonate hydro-lyase (carbon-dioxide-forming) (EC 4.2.1.1), encoded by Escherichia_coli.CDS.3270.
- 2 H2O + NH3 + 6 Cytochrome c3+ ⇌ 8 H+ + Nitrite + 6 Cytochrome c2+ in the cytosol. ammonia:ferricytochrome-c oxidoreductase (EC 1.7.2.2), encoded by Escherichia_coli.CDS.2755.
- 3 NADH + 5 H+ + Nitrite → 2 H2O + 3 NAD + NH3 in the cytosol. ammonium-hydroxide:NADP+ oxidoreductase (EC 1.6.6.-, 1.7.1.15, 1.7.1.4), encoded by Escherichia_coli.CDS.1978 and Escherichia_coli.CDS.1979.
- 3 NADPH + 5 H+ + Nitrite → 2 H2O + 3 NADP + NH3 in the cytosol. Nitrite reductase (NAD(P)H) (EC 1.7.1.4), encoded by Escherichia_coli.CDS.1979 or Escherichia_coli.CDS.1978.
- 2 H+ + Carbamate → CO2 + NH3 in the cytosol. carbamate hydro-lyase (EC 3.5.1.110, 4.2.1.104), no gene assigned.
- H2O + NAD + NH3 ⇌ NADH + 2 H+ + Hydroxylamine in the cytosol. ammonia:NAD+ oxidoreductase (EC 1.7.1.10, 1.7.99.1), encoded by Escherichia_coli.CDS.4545.
- H2O + Allantoin ⇌ Allantoate in the cytosol. Allantoin amidohydrolase (EC 3.5.2.5), encoded by Escherichia_coli.CDS.3634.
- NADH + 2 O2 + 2 NO → NAD + H+ + 2 Nitrate in the cytosol. nitric oxide, NAD(P)H2:oxygen oxidoreductase (EC 1.14.12.17), encoded by Escherichia_coli.CDS.1142.
- NADPH + 2 O2 + 2 NO → NADP + H+ + 2 Nitrate in the cytosol. nitric oxide, NADPH2:oxygen oxidoreductase (EC 1.14.12.17), encoded by Escherichia_coli.CDS.1142.

Genes: Escherichia_coli.CDS.1265, Escherichia_coli.CDS.1978, Escherichia_coli.CDS.1979, Escherichia_coli.CDS.3270, Escherichia_coli.CDS.2755, Escherichia_coli.CDS.4545, Escherichia_coli.CDS.3634, Escherichia_coli.CDS.1142